Sulfur metabolism in Bacillus cereus BMG1 7
Subsystem of AGORA2 Bacillus cereus BMG1 7, a genome-scale metabolic model of Bacillus cereus BMG1 7, version 2.01. It holds 12 reactions and 30 genes.

reaction | equation | compartment | EC | gene rule | PMID
ACOASL: S-Alkyl-L-cysteine S-oxide alkyl-sulfenate-lyase | S-Alkyl-L-cysteine S-oxide <=> 2-aminoacrylic acid + Alkyl sulfenate | cytosol | - | IES_RS01590 or WP_001201907.1 or IES_RS04905 or WP_001175814.1 or WP_000122307.1 | -
APSRmq: Adenosine phosphosulfate reductase (Menaquinol) | Menaquinol 8 + Phosphoadenosine phosphosulfate => 2 H+ + Menaquinone 8 + adenosine 3,5-bismonophosphate(4-) + Sulfite | cytosol | 1.8.4.8 | 1053196.3.2603_12.peg | -
FXXRDO: Sulfite reductase (ferredoxin) | 3 Oxidized ferredoxin + 3 H2O + Hydrogen sulfide <=> 3 Reduced ferredoxin + 2 H+ + Sulfite | cytosol | 1.8.7.1 | IES_RS18590 | -
SULRi: sulfite reductase (NADPH2) | 5 H+ + 3 NADPH + Sulfite => 3 H2O + Hydrogen sulfide + 3 NADP+ | cytosol | 1.8.1.2 | 1053196.3.464_15.peg | -
TSULST: Thiosulfate thiol sulfurtransferase | 2 Reduced glutathione + thiosulfate(2-) <=> Oxidized glutathione + Hydrogen sulfide + Sulfite | cytosol | - | WP_000973772.1 or IES_RS04195 or WP_000439894.1 or WP_001020760.1 or IES_RS04020 | -
H2O2OR: thiol-containing-reductant:hydroperoxide oxidoreductase | 2 Aryl thiol + Hydroperoxide <=> H2O + alcohol + Oxidized thiol-containing reductant (R-S-S-R) | cytosol | - | WP_000924420.1 or WP_000633710.1 | -
MESAAOR: 2-mercaptoethanesulfonate,acetoacetate:NADP+ oxidoreductase | Acetoacetate + Coenzyme M + NADP+ <=> CO2 + NADPH + 2-(2-Oxopropylthio)ethanesulfonate | cytosol | - | WP_001288079.1 | -
MPTGPH: S-Methyl-3-phospho-1-thio-D-glycerate phosphohydrolase | H2O + S-Methyl-3-phospho-1-thio-D-glycerate <=> H+ + S-Methyl-1-thio-D-glycerate + phosphate | cytosol | - | IES_RS02295 or WP_021727699.1 or WP_001024220.1 or IES_RS22550 | -
SACALDACT: Sulfoacetaldehyde acetyltransferase | phosphate + Sulfoacetaldehyde => Acetyl phosphate + H+ + Sulfite | cytosol | 2.3.3.15 | IES_RS29190 | -
TFMO2: FMN-dependent monooxygenase taurine | Reduced FMN + O2 + Taurine => Aminoacetaldehyde + FMN + H2O + H+ + Sulfite | cytosol | - | IES_RS30515 or IES_RS22165 or WP_000422259.1 or WP_000608549.1 | -
PAAMOR: AMP,sulfite:thioredoxin-disulfide oxidoreductase(adenosine-5-phosphosulfate-forming) | H2O + Phosphoadenosine phosphosulfate + Reduced thioredoxin => AMP + 2 H+ + phosphate + Sulfite + Oxidized thioredoxin | cytosol | 1.8.4.10 | IES_RS18605 and IES_RS18605 | -
TRDRr: Thioredoxin reductase (EC 1.8.1.9) | H+ + NADPH + Oxidized thioredoxin <=> NADP+ + Reduced thioredoxin | cytosol | 1.8.1.9 | IES_RS32965 or IES_RS01480 or IES_RS25915 or IES_RS18240 | -